seleno-amino acid detoxification and volatilization III in an organism or community that the file does not name
Subsystem of 382_genome (pavan-kumar-s/community_modelling), a genome-scale metabolic model of an organism or community that the file does not name. It holds 4 reactions and 1 gene.

reaction | equation | compartment | EC | gene rule | PMID
L-methionine methanethiol-lyase (deaminating;2-oxobutanoate-forming) | H2O + L-Methionine => NH3 + 2-Oxobutyrate + MTTL | cytosol | 4.4.1.11 | NODE_1_2706563_2707720 | -
Selenomethionine methanethiol-lyase (deaminating) | H2O + Selenomethionine <=> NH3 + 2-Oxobutyrate + Methaneselenol | cytosol | 4.4.1.1, 4.2.1.15 | NODE_1_2706563_2707720 | -
L-methionine methanethiol-lyase | L-Methionine <=> MTTL + 2-Aminobut-2-enoate | cytosol | 4.4.1.11 | NODE_1_2706563_2707720 | -
2-Aminobut-2-enoate aminohydrolase (spontaneous) | H2O + 2-Aminobut-2-enoate => NH3 + 2-Oxobutyrate | cytosol | 4.4.1.1, 4.2.1.15 | NODE_1_2706563_2707720 | -